One subsystem of AGORA2 Citrobacter freundii GTC 09629, a genome-scale metabolic model of Citrobacter freundii GTC 09629, version 2.01: 38 reactions and 82 genes.

1. S-(2-Hydroxyacyl)glutathione hydrolase
   Water + S-(2-Hydroxyacyl)glutathione <=> 2-Hydroxy carboxylate + Reduced glutathione  (cytosol)
   Genes: WP_003027077.1

2. Lactoylglutathione Lyase, EC 4.4.1.5
   Reduced glutathione + methylglyoxal => (R)-S-lactoylglutathionate(1-)  (cytosol)
   Genes: gloA or H922_RS10260 or WP_032933622.1

3. Hydroxyacylglutathione Hydrolase, EC 3.1.2.6
   Water + (R)-S-lactoylglutathionate(1-) => Reduced glutathione + proton + D-lactate  (cytosol)
   Genes: (H922_RS06870 or gloB) or WP_003027077.1

4. D-Lactate dehydrogenase irreversible, EC 1.1.2.4, 1.1.2.5
   2 Ferricytochrome c + D-lactate => 2 Ferrocytochrome C + 2 proton + Pyruvate  (cytosol)
   Genes: WP_003027361.1 or H922_RS12470 or H922_RS05190 or WP_003033249.1 or H922_RS20990

5. 2-aceto-2-hydroxybutanoate synthase, EC 2.2.1.6
   2-Oxobutanoate + proton + Pyruvate => (S)-2-Aceto-2-hydroxybutanoate + Carbon dioxide  (cytosol)
   Genes: WP_003023911.1

6. acetylenedicarboxylate carboxy-lyase (pyruvate-forming)
   Acetylenedicarboxylate + Water + proton <=> Carbon dioxide + Pyruvate  (cytosol)
   Genes: WP_003022735.1

7. 4-hydroxy-2-oxohexanoate pyruvate-lyase (propanal-forming)
   Propanal + Pyruvate <=> 4-Hydroxy-2-oxohexanoate  (cytosol)
   Genes: H922_RS19710 or WP_003021379.1

8. D-Lactate Dehydrogenase, EC 1.1.1.28
   D-lactate + Nicotinamide adenine dinucleotide <=> proton + Nicotinamide adenine dinucleotide - reduced + Pyruvate  (cytosol)
   Genes: (WP_003027361.1 or H922_RS12470 or H922_RS05190 or WP_003033249.1 or H922_RS20990) or (H922_RS12470 or H922_RS05190 or WP_003027361.1 or H922_RS20990 or WP_003033249.1)

9. pyruvate formate lyase, EC 2.3.1.54
   Coenzyme A + Pyruvate => Acetyl-CoA + Formate  (cytosol)
   Genes: (H922_RS03405 or H922_RS14925 or H922_RS03090 or H922_RS01050 or H922_RS01110) or (H922_RS03400 or H922_RS03095 or H922_RS01105)

10. acetaldehyde dehydrogenase (acetylating), EC 1.2.1.10
   Acetaldehyde + Coenzyme A + Nicotinamide adenine dinucleotide <=> Acetyl-CoA + proton + Nicotinamide adenine dinucleotide - reduced  (cytosol)
   Genes: H922_RS00200 or H922_RS20455 or WP_003021377.1

11. Acetyl-CoA:carbon-dioxide ligase (ADP-forming), EC 6.4.1.2
   Acetyl-CoA + Carboxybiotin-carboxyl-carrier protein => Holocarboxylase (biotin covalent bound to Lys residue of apoC) + Malonyl-CoA  (cytosol)
   Genes: H922_RS11595 and H922_RS23220

12. Pyruvate-flavodoxin oxidoreductase (EC 1.2.7.-), EC 1.2.7.1
   Acetyl-CoA + Carbon dioxide + Reduced ferredoxin <=> Coenzyme A + Oxidized ferredoxin + proton + Pyruvate  (cytosol)
   Genes: H922_RS20975

13. pyruvate oxidase, EC 1.2.2.2
   Water + Pyruvate + Ubiquinone-8 => Acetate + Carbon dioxide + Ubiquinol-8  (cytosol)
   Genes: H922_RS12660

14. acetate kinase, EC 2.7.2.1
   Acetate + ATP <=> Acetyl phosphate + ADP  (cytosol)
   Genes: (H922_RS14920 or H922_RS11695 or WP_003028092.1 or WP_003030191.1) or H922_RS14920

15. acylphosphatase (2), EC 3.6.1.7
   Acetyl phosphate + Water => Acetate + proton + hydrogenphosphate  (cytosol)
   Genes: H922_RS02810

16. Pyrophosphate:acetate phosphotransferase
   Acetate + Diphosphate => Acetyl phosphate + hydrogenphosphate  (cytosol)
   Genes: WP_003025831.1 or H922_RS12920 or WP_003027027.1 or H922_RS04965 or WP_003033892.1 or H922_RS13460

17. phosphotransacetylase, EC 2.3.1.8
   Acetyl-CoA + hydrogenphosphate <=> Acetyl phosphate + Coenzyme A  (cytosol)
   Genes: pta or WP_003038006.1 or H922_RS11690

18. pyruvate decarboxylase, EC 4.1.1.1
   proton + Pyruvate => Acetaldehyde + Carbon dioxide  (cytosol)
   Genes: H922_RS11300 or H922_RS11300

19. pyruvate oxidase, EC 1.2.3.3
   proton + O2 + hydrogenphosphate + Pyruvate => Acetyl phosphate + Carbon dioxide + Hydrogen peroxide  (cytosol)
   Genes: poxB

20. D-lactate dehydrogenase, EC 1.1.2.4
   D-lactate + Ubiquinone-8 => Pyruvate + Ubiquinol-8  (cytosol)
   Genes: H922_RS05190 or H922_RS12470 or WP_003027361.1 or H922_RS20990 or WP_003033249.1

21. aldehyde dehydrogenase (aminoacetaldehyde, nad[c]), EC 1.2.1.3
   Aminoacetaldehyde + Water + Nicotinamide adenine dinucleotide <=> Glycine + 2 proton + Nicotinamide adenine dinucleotide - reduced  (cytosol)
   Genes: WP_003030206.1 or gapA or WP_003020331.1 or JMV71_RS06625 or WP_003024198.1

22. (R)-Acetoin racemase
   (R)-Acetoin <=> (S)-Acetoin  (cytosol)
   Genes: rpe or H922_RS17030

23. (S)-alpha-hydroxyglutarate dehydrogenase
   Nicotinamide adenine dinucleotide + (S)-2-Hydroxyglutarate <=> 2-Oxoglutarate + proton + Nicotinamide adenine dinucleotide - reduced  (cytosol)
   Genes: WP_003031407.1

24. 2-Oxogluterate synthase, EC 1.2.4.2, 1.8.1.4, 2.3.1.61
   Carbon dioxide + Nicotinamide adenine dinucleotide - reduced + Succinyl-CoA => 2-Oxoglutarate + Coenzyme A + Nicotinamide adenine dinucleotide  (cytosol)
   Genes: H922_RS17925 or H922_RS17920

25. alcohol dehydrogenase (glycerol), EC 1.1.1.1
   D-Glyceraldehyde + proton + Nicotinamide adenine dinucleotide - reduced <=> Glycerol + Nicotinamide adenine dinucleotide  (cytosol)
   Genes: WP_003025878.1 or H922_RS20455 or H922_RS20895 or WP_003029295.1 or H922_RS15950 or WP_003020471.1 or H922_RS13395

26. alcohol dehydrogenase Propanal
   proton + Nicotinamide adenine dinucleotide - reduced + Propanal <=> Nicotinamide adenine dinucleotide + 1-Propanol  (cytosol)
   Genes: dhaT or H922_RS15150

27. 2-Hydroxyethylenedicarboxylate hydro-lyase
   enol-Oxaloacetate <=> Acetylenedicarboxylate + Water  (cytosol)
   Genes: WP_003022735.1

28. Lactaldehyde Dehydrogenase, EC 1.2.1.22
   Water + (S)-lactaldehyde + Nicotinamide adenine dinucleotide => 2 proton + L-lactate + Nicotinamide adenine dinucleotide - reduced  (cytosol)
   Genes: H922_RS15945 or H922_RS11020 or H922_RS21030

29. S lactate acetaldehyde lyase formate forming
   L-lactate => Acetaldehyde + Formate  (cytosol)
   Genes: H922_RS22245

30. L-Lactate dehydrogenase, irreversible
   2 Ferricytochrome c + L-lactate => 2 Ferrocytochrome C + 2 proton + Pyruvate  (cytosol)
   Genes: H922_RS16015

31. L-Lactate dehydrogenase (ubiquinone), EC 1.1.2.3
   L-lactate + Ubiquinone-8 => Pyruvate + Ubiquinol-8  (cytosol)
   Genes: H922_RS16015

32. L-Lactate dehydrogenase (menaquinone), EC 1.1.2.3
   L-lactate + Menaquinone 8 => Menaquinol 8 + Pyruvate  (cytosol)
   Genes: H922_RS16015

33. Lactaldehyde reductase (glycolaldehyde)
   glycolaldehyde + proton + Nicotinamide adenine dinucleotide - reduced <=> 1,2-Ethanediol + Nicotinamide adenine dinucleotide  (cytosol)
   Genes: H922_RS04675 or WP_003028729.1 or WP_003034064.1

34. Malic Enzyme (NADP), EC 1.1.1.40
   L-malate + Nicotinamide adenine dinucleotide phosphate => Carbon dioxide + Nicotinamide adenine dinucleotide phosphate - reduced + Pyruvate  (cytosol)
   Genes: H922_RS00240

35. Dihydroxyacetone phosphotransferase, EC 2.7.1.121
   glycerone + Phosphoenolpyruvate => Dihydroxyacetone phosphate + Pyruvate  (cytosol)
   Genes: H922_RS20160 or H922_RS20160 or H922_RS20160 or H922_RS20165 or H922_RS20160 or H922_RS20170

36. Methylglyoxal Synthase, EC 4.2.3.3
   Dihydroxyacetone phosphate => methylglyoxal + hydrogenphosphate  (cytosol)
   Genes: mgsA or H922_RS02835

37. phosphoenolpyruvate carboxylase, EC 4.1.1.31
   Carbon dioxide + Water + Phosphoenolpyruvate => proton + Oxaloacetate + hydrogenphosphate  (cytosol)
   Genes: H922_RS10725 or WP_003028845.1

38. Pyrophosphate:oxaloacetate carboxy-lyase (transphosphorylating)
   Oxaloacetate + Diphosphate => Carbon dioxide + Phosphoenolpyruvate + hydrogenphosphate  (cytosol)
   Genes: scpB or H922_RS12970

Subsystem: Pyruvate metabolism